Metabolic pathways - Enterobacter soli (part 7 of 10)
KEGG pathway eas01100
Organism: Enterobacter soli (Prokaryotes > Bacteria > Enterobacteria > Enterobacter)
The steps and any description are KEGG's general ones. This genome's genes are matched to them by orthology.

[Further reactions]
* 2-Oxoglutarate <=> L-Glutamate. 2 L-Glutamate + NADP+ <=> L-Glutamine + 2-Oxoglutarate + NADPH + H+ (R00114, EC 1.4.1.13). Catalysed by glutamate synthase (NADPH) small chain: Entas_3908.
* L-Glutamate <=> (S)-1-Pyrroline-5-carboxylate. (S)-1-Pyrroline-5-carboxylate + NAD+ + 2 H2O <=> L-Glutamate + NADH + H+ (R00707, EC 1.2.1.88). Catalysed by RHH-type transcriptional regulator, proline utilization regulon repressor / proline dehydrogenase / delta 1-pyrroline-5-carboxylate dehydrogenase: Entas_1557.
* 2-Hydroxy-3-oxopropanoate <=> 2-Dehydro-3-deoxy-D-glucarate. 2-Hydroxy-3-oxopropanoate + Pyruvate <=> 2-Dehydro-3-deoxy-D-glucarate (R03277, EC 4.1.2.20). Catalysed by 2-dehydro-3-deoxyglucarate aldolase: Entas_3798.
* Glyoxylate <=> Glycolate. Glycolate + NADP+ <=> Glyoxylate + NADPH + H+ (R00465, EC 1.1.1.79). Catalysed by glyoxylate/hydroxypyruvate/2-ketogluconate reductase: Entas_0190; glyoxylate/hydroxypyruvate reductase: Entas_1568.
* (4R)-4-Hydroxy-2-oxoglutarate <=> L-erythro-4-Hydroxyglutamate. L-erythro-4-Hydroxyglutamate + 2-Oxoglutarate <=> (4R)-4-Hydroxy-2-oxoglutarate + L-Glutamate (R05052, EC 2.6.1.1). Catalysed by aspartate aminotransferase: Entas_1435.
* L-erythro-4-Hydroxyglutamate <=> L-1-Pyrroline-3-hydroxy-5-carboxylate. L-1-Pyrroline-3-hydroxy-5-carboxylate + NAD+ + 2 H2O <=> L-erythro-4-Hydroxyglutamate + NADH + H+ (R04444, EC 1.2.1.88). Catalysed by RHH-type transcriptional regulator, proline utilization regulon repressor / proline dehydrogenase / delta 1-pyrroline-5-carboxylate dehydrogenase: Entas_1557.
* L-erythro-4-Hydroxyglutamate <=> L-1-Pyrroline-3-hydroxy-5-carboxylate. L-1-Pyrroline-3-hydroxy-5-carboxylate + NADP+ + 2 H2O <=> L-erythro-4-Hydroxyglutamate + NADPH + H+ (R04445, EC 1.2.1.88). Catalysed by RHH-type transcriptional regulator, proline utilization regulon repressor / proline dehydrogenase / delta 1-pyrroline-5-carboxylate dehydrogenase: Entas_1557.
* L-erythro-4-Hydroxyglutamate <=> L-4-Hydroxyglutamate semialdehyde. L-erythro-4-Hydroxyglutamate + NADH + H+ <=> L-4-Hydroxyglutamate semialdehyde + NAD+ + H2O (R05051, EC 1.2.1.88). Catalysed by RHH-type transcriptional regulator, proline utilization regulon repressor / proline dehydrogenase / delta 1-pyrroline-5-carboxylate dehydrogenase: Entas_1557.
* Glycolaldehyde <=> Glycolate. Glycolaldehyde + NAD+ + H2O <=> Glycolate + NADH + H+ (R01333, EC 1.2.1.21). Catalysed by lactaldehyde dehydrogenase / glycolaldehyde dehydrogenase: Entas_2086.
* Pyridoxine <=> Pyridoxine phosphate. ATP + Pyridoxine <=> ADP + Pyridoxine phosphate (R01909, EC 2.7.1.35). Catalysed by pyridoxine kinase: Entas_1833, Entas_3152.
* Pyridoxine <=> Pyridoxine phosphate. Pyridoxine + Orthophosphate <=> Pyridoxine phosphate + H2O (R01911, EC 3.1.3.74). Catalysed by sugar-phosphatase / pyridoxal phosphatase: Entas_4253.
* Glycine <=> L-2-Amino-3-oxobutanoic acid. Acetyl-CoA + Glycine <=> CoA + L-2-Amino-3-oxobutanoic acid (R00371, EC 2.3.1.29). Catalysed by glycine C-acetyltransferase: Entas_0124.
* Glycine <=> L-Threonine. L-Threonine <=> Glycine + Acetaldehyde (R00751, EC 4.1.2.48). Catalysed by threonine aldolase: Entas_1380.
* L-Threonine <=> L-2-Amino-3-oxobutanoic acid. L-Threonine + NAD+ <=> L-2-Amino-3-oxobutanoic acid + NADH + H+ (R01465, EC 1.1.1.103). Catalysed by threonine 3-dehydrogenase: Entas_0125.
* Ammonia <=> Hydroxylamine. Ammonia + NAD+ + H2O <=> Hydroxylamine + NADH + H+ (R00143, EC 1.7.99.1). Catalysed by hydroxylamine reductase: Entas_1384.
* Ammonia <=> Carbamoyl phosphate. ATP + Ammonia + HCO3- <=> ADP + Carbamoyl phosphate + H2O (R00150, EC 2.7.2.2). Catalysed by carbamate kinase: Entas_0475, Entas_3371.
* Carbamoyl phosphate + Oxamate <=> Oxalureate. Carbamoyl phosphate + Oxamate <=> Orthophosphate + Oxalureate (R02937, EC 2.1.3.5). Catalysed by oxamate carbamoyltransferase: Entas_1503.
* Acetate <=> Acetyl adenylate. ATP + Acetate <=> Diphosphate + Acetyl adenylate (R00316, EC 6.2.1.1). Catalysed by acetyl-CoA synthetase: Entas_0312.
* Acetyl adenylate <=> Acetyl-CoA. Acetyl adenylate + CoA <=> AMP + Acetyl-CoA (R00236, EC 6.2.1.1). Catalysed by acetyl-CoA synthetase: Entas_0312.
* Acetaldehyde <=> Acetate. Acetaldehyde + NAD+ + H2O <=> Acetate + NADH + H+ (R00710, EC 1.2.1.3). Catalysed by aldehyde dehydrogenase (NAD+): Entas_0509.
* Acetaldehyde <=> Acetate. Acetaldehyde + NADP+ + H2O <=> Acetate + NADPH + H+ (R00711, EC 1.2.1.-). Catalysed by aldehyde dehydrogenase: Entas_0152.
* Acetaldehyde <=> Phosphonoacetaldehyde. Phosphonoacetaldehyde + H2O <=> Acetaldehyde + Orthophosphate (R00747, EC 3.11.1.1). Catalysed by phosphonoacetaldehyde hydrolase: Entas_0044.
* Methylphosphonate <=> alpha-D-Ribose 1-methylphosphonate 5-triphosphate. ATP + Methylphosphonate <=> alpha-D-Ribose 1-methylphosphonate 5-triphosphate + Adenine (R10185, EC 2.7.8.37). Catalysed by alpha-D-ribose 1-methylphosphonate 5-triphosphate synthase subunit PhnL: Entas_0337; alpha-D-ribose 1-methylphosphonate 5-triphosphate synthase subunit PhnI: Entas_0340; alpha-D-ribose 1-methylphosphonate 5-triphosphate synthase subunit PhnH: Entas_0341; alpha-D-ribose 1-methylphosphonate 5-triphosphate synthase subunit PhnG: Entas_0342.
* alpha-D-Ribose 1-methylphosphonate 5-triphosphate <=> alpha-D-Ribose 1-methylphosphonate 5-phosphate. alpha-D-Ribose 1-methylphosphonate 5-triphosphate + H2O <=> alpha-D-Ribose 1-methylphosphonate 5-phosphate + Diphosphate (R10186, EC 3.6.1.63). Catalysed by alpha-D-ribose 1-methylphosphonate 5-triphosphate diphosphatase: Entas_0336.
* alpha-D-Ribose 1-methylphosphonate 5-phosphate <=> alpha-D-Ribose 1,2-cyclic phosphate 5-phosphate. alpha-D-Ribose 1-methylphosphonate 5-phosphate + S-Adenosyl-L-methionine + Reduced acceptor <=> alpha-D-Ribose 1,2-cyclic phosphate 5-phosphate + Methane + L-Methionine + 5'-Deoxyadenosine + Acceptor (R10204, EC 4.7.1.1). Catalysed by alpha-D-ribose 1-methylphosphonate 5-phosphate C-P lyase: Entas_0339.
* alpha-D-Ribose 1,2-cyclic phosphate 5-phosphate <=> D-Ribose 1,5-bisphosphate. alpha-D-Ribose 1,2-cyclic phosphate 5-phosphate + H2O <=> D-Ribose 1,5-bisphosphate (R10205, EC 3.1.4.55). Catalysed by phosphoribosyl 1,2-cyclic phosphate phosphodiesterase: Entas_0333.
* D-Ribose 1,5-bisphosphate <=> 5-Phospho-alpha-D-ribose 1-diphosphate. D-Ribose 1,5-bisphosphate + ATP <=> 5-Phospho-alpha-D-ribose 1-diphosphate + ADP (R06836, EC 2.7.4.23). Catalysed by ribose 1,5-bisphosphokinase: Entas_0335.
* Methylglyoxal <=> Pyruvate. Methylglyoxal + NAD+ + H2O <=> Pyruvate + NADH + H+ (R00203, EC 1.2.1.22). Catalysed by lactaldehyde dehydrogenase / glycolaldehyde dehydrogenase: Entas_2086.
* Acetyl phosphate <=> Acetate. Acetyl phosphate + H2O <=> Acetate + Orthophosphate (R00317, EC 3.6.1.7). Catalysed by acylphosphatase: Entas_1473.
* Pyruvate <=> Acetyl-CoA. Acetyl-CoA + Formate <=> CoA + Pyruvate (R00212, EC 2.3.1.54). Catalysed by formate C-acetyltransferase: Entas_1410, Entas_3789.
* Pyruvate <=> (S)-Lactate. (S)-Lactate + NAD+ <=> Pyruvate + NADH + H+ (R00703, EC 1.1.1.27). Catalysed by L-lactate dehydrogenase: Entas_2149.
* Pyruvate <=> (R)-Lactate. (R)-Lactate + NAD+ <=> Pyruvate + NADH + H+ (R00704, EC 1.1.1.28). Catalysed by D-lactate dehydrogenase (quinone): Entas_2895; D-lactate dehydrogenase: Entas_2017.
* Pyruvate <=> L-Cysteine. L-Cysteine + H2O <=> Hydrogen sulfide + Pyruvate + Ammonia (R00782, EC 4.4.1.1, 4.4.1.13, 4.4.1.28). Catalysed by cystathionine gamma-lyase: Entas_1788; cysteine-S-conjugate beta-lyase: Entas_3683; cysteine-S-conjugate beta-lyase: Entas_1848, Entas_3811; L-cysteine desulfidase: Entas_0947.
* L-Cystine <=> Thiocysteine. L-Cystine + H2O <=> Pyruvate + Ammonia + Thiocysteine (R02408, EC 4.4.1.1, 4.4.1.13). Catalysed by cystathionine gamma-lyase: Entas_1788; cysteine-S-conjugate beta-lyase: Entas_3683; cysteine-S-conjugate beta-lyase: Entas_1848, Entas_3811.
* L-Cysteate <=> 3-Sulfopyruvate. L-Cysteate + 2-Oxoglutarate <=> 3-Sulfopyruvate + L-Glutamate (R02433, EC 2.6.1.1). Catalysed by aspartate aminotransferase: Entas_1435.
* D-Alanine <=> D-Alanyl-D-alanine. ATP + 2 D-Alanine <=> ADP + Orthophosphate + D-Alanyl-D-alanine (R01150, EC 6.3.2.4). Catalysed by D-alanine-D-alanine ligase: Entas_0692, Entas_0879.
* Pyruvate <=> Mercaptopyruvate. Mercaptopyruvate + Thioredoxin <=> Hydrogen sulfide + Pyruvate + Thioredoxin disulfide (R03105, EC 2.8.1.2). Catalysed by thiosulfate/3-mercaptopyruvate sulfurtransferase: Entas_3246.
* L-Cysteine <=> D-Cysteine (R00903, EC 5.1.1.10). Catalysed by amino-acid racemase: Entas_3536.
* D-Cysteine <=> Pyruvate. D-Cysteine + H2O <=> Hydrogen sulfide + Ammonia + Pyruvate (R01874, EC 4.4.1.15). Catalysed by D-cysteine desulfhydrase: Entas_2636.
* Pyruvate <=> Acetate. Pyruvate + Ubiquinone + H2O <=> Acetate + Ubiquinol + CO2 (R03145, EC 1.2.5.1). Catalysed by pyruvate dehydrogenase (quinone): Entas_1381.
* 3-Sulfinylpyruvate <=> 3-Sulfino-L-alanine. 3-Sulfino-L-alanine + 2-Oxoglutarate <=> 3-Sulfinylpyruvate + L-Glutamate (R02619, EC 2.6.1.1). Catalysed by aspartate aminotransferase: Entas_1435.
* L-Cysteine + [Enzyme]-cysteine <=> [Enzyme]-S-sulfanylcysteine. [Enzyme]-cysteine + L-Cysteine <=> [Enzyme]-S-sulfanylcysteine + L-Alanine (R07460, EC 2.8.1.7). Catalysed by cysteine desulfurase: Entas_0487, Entas_3256.
* Pyruvate <=> (R)-Lactate. (R)-Lactate + Quinone <=> Pyruvate + Hydroquinone (R11591, EC 1.1.5.12). Catalysed by D-lactate dehydrogenase (quinone): Entas_2895.
* Mercaptopyruvate <=> L-Cysteine. L-Cysteine + 2-Oxoglutarate <=> Mercaptopyruvate + Glutamate (R00896, EC 2.6.1.1). Catalysed by aspartate aminotransferase: Entas_1435.
* Methylglyoxal <=> Hydroxyacetone. Methylglyoxal + NADPH + H+ <=> Hydroxyacetone + NADP+ (R02528, EC 1.1.1.-). Catalysed by NADP-dependent alcohol dehydrogenase: Entas_3686.
* Phosphoenolpyruvate <=> Pyruvate. Nucleoside triphosphate + Pyruvate <=> NDP + Phosphoenolpyruvate (R02320, EC 2.7.1.40). Catalysed by pyruvate kinase: Entas_1786, Entas_2561.
* Oxaloacetate <=> L-Aspartate. L-Aspartate + H2O + Oxygen <=> Oxaloacetate + Ammonia + Hydrogen peroxide (R00357, EC 1.4.3.16). Catalysed by L-aspartate oxidase: Entas_3291.
* 2-Oxoglutarate <=> Succinyl-CoA. 2-Oxoglutarate + CoA + NAD+ <=> Succinyl-CoA + CO2 + NADH + H+ (R08549, EC 1.2.1.105). Catalysed by 2-oxoglutarate dehydrogenase E1 component: Entas_1204; dihydrolipoyl dehydrogenase: Entas_0716; 2-oxoglutarate dehydrogenase E2 component (dihydrolipoamide succinyltransferase): Entas_1205.
* D-Glutamate <=> D-Glutamine. D-Glutamine + H2O <=> D-Glutamate + Ammonia (R01579, EC 3.5.1.2). Catalysed by glutaminase: Entas_2154.
* L-Glutamine <=> D-Glutamine (R00579, EC 5.1.1.10). Catalysed by amino-acid racemase: Entas_3536.
* Succinate semialdehyde <=> 2,4-Dihydroxyhept-2-enedioate. Succinate semialdehyde + Pyruvate <=> 2,4-Dihydroxyhept-2-enedioate (R01647, EC 4.1.2.52). Catalysed by 4-hydroxy-2-oxoheptanedioate aldolase: Entas_0531.
* 4-Hydroxybutanoic acid <=> Succinate semialdehyde. 4-Hydroxybutanoic acid + NAD+ <=> Succinate semialdehyde + NADH + H+ (R01644, EC 1.1.1.61). Catalysed by 4-hydroxybutyrate dehydrogenase / sulfolactaldehyde 3-reductase: Entas_4393.
* 2-Methylprop-2-enoyl-CoA <=> (S)-3-Hydroxyisobutyryl-CoA. 2-Methylprop-2-enoyl-CoA + H2O <=> (S)-3-Hydroxyisobutyryl-CoA (R04224, EC 4.2.1.17). Catalysed by enoyl-CoA hydratase: Entas_2031; 3-hydroxyacyl-CoA dehydrogenase / enoyl-CoA hydratase / 3-hydroxybutyryl-CoA epimerase: Entas_3054; 3-hydroxyacyl-CoA dehydrogenase / enoyl-CoA hydratase / 3-hydroxybutyryl-CoA epimerase / enoyl-CoA isomerase: Entas_4232.
* (S)-Methylmalonate semialdehyde <=> Propanoyl-CoA. (S)-Methylmalonate semialdehyde + CoA + NAD+ <=> Propanoyl-CoA + CO2 + NADH + H+ (R00935, EC 1.2.1.27). Catalysed by malonate-semialdehyde dehydrogenase (acetylating) / methylmalonate-semialdehyde dehydrogenase: Entas_3223.
* (S)-Methylmalonate semialdehyde <=> Methylmalonate. (S)-Methylmalonate semialdehyde + NAD+ + H2O <=> Methylmalonate + NADH + H+ (R03869, EC 1.2.1.3). Catalysed by aldehyde dehydrogenase (NAD+): Entas_0509.
* (9Z,12Z,15Z)-Octadecatrienoic acid <=> Phosphatidylcholine. Phosphatidylcholine + H2O <=> 1-Acyl-sn-glycero-3-phosphocholine + (9Z,12Z,15Z)-Octadecatrienoic acid (R07859, EC 3.1.1.4). Catalysed by phospholipase A1/A2: Entas_4258.
* (9Z,12Z,15Z)-Octadecatrienoic acid <=> Phosphatidylcholine. Phosphatidylcholine + H2O <=> 2-Acyl-sn-glycero-3-phosphocholine + (9Z,12Z,15Z)-Octadecatrienoic acid (R07860, EC 3.1.1.32). Catalysed by phospholipase A1/A2: Entas_4258.
* D-Phenylalanine <=> Phenylpyruvate. D-Phenylalanine + H2O + Quinone <=> Phenylpyruvate + Ammonia + Hydroquinone (R01374, EC 1.4.5.1). Catalysed by D-amino-acid dehydrogenase: Entas_2501.
* 2-Phenylacetamide <=> Phenylacetic acid. 2-Phenylacetamide + H2O <=> Phenylacetic acid + Ammonia (R02540, EC 3.5.1.4). Catalysed by amidase: Entas_2483.
* Phenylacetic acid <=> Phenylacetaldehyde. Phenylacetaldehyde + NAD+ + H2O <=> Phenylacetic acid + NADH + H+ (R02536, EC 1.2.1.39). Catalysed by phenylacetaldehyde dehydrogenase: Entas_2022.
* L-Phenylalanine <=> N-Acetyl-L-phenylalanine. Acetyl-CoA + L-Phenylalanine <=> CoA + N-Acetyl-L-phenylalanine (R00693, EC 2.3.1.53). Catalysed by L-phenylalanine/L-methionine N-acetyltransferase: Entas_4139.
* L-Phenylalanine <=> 2-Phenylacetamide. L-Phenylalanine + Oxygen <=> 2-Phenylacetamide + CO2 (R00698, EC 1.11.1.21). Catalysed by catalase-peroxidase: Entas_4327.
* 4-Hydroxyphenylacetaldehyde <=> 4-Hydroxyphenylacetate. 4-Hydroxyphenylacetaldehyde + NAD+ + H2O <=> 4-Hydroxyphenylacetate + NADH + H+ (R02695, EC 1.2.1.39). Catalysed by phenylacetaldehyde dehydrogenase: Entas_2022.
* 4-Hydroxyphenylacetate <=> 3,4-Dihydroxyphenylacetate. 4-Hydroxyphenylacetate + Oxygen + NADH + H+ <=> 3,4-Dihydroxyphenylacetate + NAD+ + H2O (R02698, EC 1.14.14.9). Catalysed by 4-hydroxyphenylacetate 3-monooxygenase: Entas_0528; flavin reductase (NADH): Entas_0527.
* Mandelonitrile <=> Prunasin. Prunasin + H2O <=> Mandelonitrile + D-Glucose (R02558, EC 3.2.1.21). Catalysed by beta-glucosidase: Entas_2894.
* Prunasin <=> Amygdalin. Prunasin + D-Glucose <=> Amygdalin + H2O (R02985, EC 3.2.1.21). Catalysed by beta-glucosidase: Entas_2894.
* Quercetin <=> Isoquercitrin. Isoquercitrin + H2O <=> Quercetin + beta-D-Glucose (R13065, EC 3.2.1.21). Catalysed by beta-glucosidase: Entas_2894.
* 4-Coumaryl alcohol <=> p-Hydroxyphenyl lignin (R04007, EC 1.11.1.21). Catalysed by catalase-peroxidase: Entas_4327.
* Coniferyl alcohol <=> Guaiacyl lignin (R02596, EC 1.11.1.21). Catalysed by catalase-peroxidase: Entas_4327.
* Sinapyl alcohol <=> Syringyl lignin (R03919, EC 1.11.1.21). Catalysed by catalase-peroxidase: Entas_4327.
* Itaconate <=> Itaconyl-CoA. ATP + Itaconate + CoA <=> ADP + Orthophosphate + Itaconyl-CoA (R02404, EC 6.2.1.5). Catalysed by succinyl-CoA synthetase alpha subunit: Entas_1207; succinyl-CoA synthetase beta subunit: Entas_1206.
* Glycerone phosphate <=> Methylglyoxal. Glycerone phosphate <=> Methylglyoxal + Orthophosphate (R01016, EC 4.2.3.3). Catalysed by methylglyoxal synthase: Entas_1468.
* 2-Deoxy-5-keto-D-gluconic acid 6-phosphate <=> 2-Deoxy-5-keto-D-gluconic acid. 2-Deoxy-5-keto-D-gluconic acid + ATP <=> 2-Deoxy-5-keto-D-gluconic acid 6-phosphate + ADP (R05661, EC 2.7.1.92). Catalysed by 5-dehydro-2-deoxygluconokinase: Entas_3216.
* D-Ribulose 5-phosphate <=> D-Ribulose. ATP + D-Ribulose <=> ADP + D-Ribulose 5-phosphate (R01526, EC 2.7.1.16). Catalysed by L-ribulokinase: Entas_0663.
* GTP <=> GMP. GTP + H2O <=> GMP + Diphosphate (R00426, EC 3.6.1.9). Catalysed by nucleoside triphosphate diphosphatase: Entas_3482.
* GTP <=> Guanosine 3'-diphosphate 5'-triphosphate. ATP + GTP <=> AMP + Guanosine 3'-diphosphate 5'-triphosphate (R00429, EC 2.7.6.5). Catalysed by GTP pyrophosphokinase: Entas_3483; GTP diphosphokinase / guanosine-3',5'-bis(diphosphate) 3'-diphosphatase: Entas_0095.
* Guanosine 3'-diphosphate 5'-triphosphate <=> Guanosine 3',5'-bis(diphosphate). Guanosine 3'-diphosphate 5'-triphosphate + H2O <=> Guanosine 3',5'-bis(diphosphate) + Orthophosphate (R03409, EC 3.6.1.11, 3.6.1.40). Catalysed by exopolyphosphatase / guanosine-5'-triphosphate,3'-diphosphate pyrophosphatase: Entas_3206, Entas_4289.
* Guanosine 3',5'-bis(diphosphate) <=> GDP. Guanosine 3',5'-bis(diphosphate) + H2O <=> GDP + Diphosphate (R00336, EC 3.1.7.2). Catalysed by GTP diphosphokinase / guanosine-3',5'-bis(diphosphate) 3'-diphosphatase: Entas_0095.
* GDP <=> GTP. GTP + Pyruvate <=> GDP + Phosphoenolpyruvate (R00430, EC 2.7.1.40). Catalysed by pyruvate kinase: Entas_1786, Entas_2561.
* GTP <=> 3',5'-Cyclic GMP. GTP <=> 3',5'-Cyclic GMP + Diphosphate (R00434, EC 4.6.1.1). Catalysed by adenylate cyclase, class 1: Entas_4269.
* GMP <=> Guanosine. ATP + Guanosine <=> ADP + GMP (R01228, EC 2.7.1.73). Catalysed by inosine kinase: Entas_0988.
* Guanine <=> GMP. GMP + Diphosphate <=> Guanine + 5-Phospho-alpha-D-ribose 1-diphosphate (R01229, EC 2.4.2.22, 2.4.2.8). Catalysed by hypoxanthine phosphoribosyltransferase: Entas_0727, Entas_1970; xanthine phosphoribosyltransferase: Entas_0829.
* Xanthine <=> Xanthosine 5'-phosphate. Xanthosine 5'-phosphate + Diphosphate <=> Xanthine + 5-Phospho-alpha-D-ribose 1-diphosphate (R02142, EC 2.4.2.22, 2.4.2.8). Catalysed by hypoxanthine phosphoribosyltransferase: Entas_0727, Entas_1970; xanthine phosphoribosyltransferase: Entas_0829.
* Xanthosine 5'-phosphate <=> Xanthosine. Xanthosine 5'-phosphate + H2O <=> Xanthosine + Orthophosphate (R02719, EC 3.1.3.5). Catalysed by 5'-nucleotidase: Entas_1170; 5'/3'-nucleotidase: Entas_3463; 5'-nucleotidase / UDP-sugar diphosphatase: Entas_0991.
* Xanthosine <=> Xanthine. Xanthosine + Orthophosphate <=> Xanthine + alpha-D-Ribose 1-phosphate (R02297, EC 2.4.2.1). Catalysed by purine-nucleoside phosphorylase: Entas_3140; purine-nucleoside phosphorylase: Entas_0590; purine/pyrimidine-nucleoside phosphorylase: Entas_0890.
* dGTP <=> dGMP. dGTP + H2O <=> dGMP + Diphosphate (R01855, EC 3.6.1.-). Catalysed by XTP/dITP diphosphohydrolase: Entas_3625.
* dGTP <=> Deoxyguanosine. dGTP + H2O <=> Deoxyguanosine + Triphosphate (R01856, EC 3.1.5.1). Catalysed by dGTPase: Entas_0758.
* Deoxyguanosine <=> dGMP. dGMP + H2O <=> Deoxyguanosine + Orthophosphate (R01968, EC 3.1.3.5, 3.1.3.89). Catalysed by 5'-nucleotidase: Entas_1170; 5'/3'-nucleotidase: Entas_3463; 5'-deoxynucleotidase: Entas_3007; 5'-nucleotidase / UDP-sugar diphosphatase: Entas_0991.
* Deoxyguanosine <=> Guanine. Deoxyguanosine + Orthophosphate <=> Guanine + 2-Deoxy-D-ribose 1-phosphate (R01969, EC 2.4.2.1). Catalysed by purine-nucleoside phosphorylase: Entas_3140; purine-nucleoside phosphorylase: Entas_0590.
* GTP <=> dGTP. GTP + Formate <=> dGTP + CO2 + H2O (R11633, EC 1.1.98.6). Catalysed by ribonucleoside-triphosphate reductase (formate): Entas_0462.
* Dihydrofolate <=> Folate. Dihydrofolate + NAD+ <=> Folate + NADH + H+ (R02235, EC 1.5.1.3). Catalysed by dihydrofolate reductase: Entas_0650.
* Folate <=> Tetrahydrofolate. Tetrahydrofolate + 2 NAD+ <=> Folate + 2 NADH + 2 H+ (R00937, EC 1.5.1.3). Catalysed by dihydrofolate reductase: Entas_0650.
* Tetrahydrofolate <=> 10-Formyltetrahydrofolate. 10-Formyltetrahydrofolate + H2O <=> Formate + Tetrahydrofolate (R00944, EC 3.5.1.10). Catalysed by formyltetrahydrofolate deformylase: Entas_2416.
* Folinic acid <=> 5,10-Methenyltetrahydrofolate. ATP + Folinic acid + H+ <=> ADP + Orthophosphate + 5,10-Methenyltetrahydrofolate (R02301, EC 6.3.3.2). Catalysed by 5-formyltetrahydrofolate cyclo-ligase: Entas_3595.
* Tetrahydrofolate <=> 10-Formyltetrahydrofolate. L-Methionyl-tRNA + 10-Formyltetrahydrofolate <=> Tetrahydrofolate + N-Formylmethionyl-tRNA (R03940, EC 2.1.2.9). Catalysed by methionyl-tRNA formyltransferase: Entas_3999.
* Tetrahydrofolate <=> 5,10-Methenyltetrahydrofolate. 5'-Phosphoribosylglycinamide + 5,10-Methenyltetrahydrofolate + H2O <=> 5'-Phosphoribosyl-N-formylglycinamide + Tetrahydrofolate (R04326, EC 2.1.2.2). Catalysed by phosphoribosylglycinamide formyltransferase 1: Entas_3204.
* Folate <=> Tetrahydrofolate. Tetrahydrofolate + 2 NADP+ <=> Folate + 2 NADPH + 2 H+ (R00940, EC 1.5.1.3). Catalysed by dihydrofolate reductase: Entas_0650.
* Dihydrofolate <=> Folate. Dihydrofolate + NADP+ <=> Folate + NADPH + H+ (R02236, EC 1.5.1.3). Catalysed by dihydrofolate reductase: Entas_0650.
* Thiosulfate <=> Sulfite. Thiosulfate + Cyanide ion <=> Sulfite + Thiocyanate (R01931, EC 2.8.1.1). Catalysed by thiosulfate/3-mercaptopyruvate sulfurtransferase: Entas_3246; thiosulfate sulfurtransferase: Entas_4124.
* P1,P4-Bis(5'-adenosyl)tetraphosphate <=> ADP. P1,P4-Bis(5'-adenosyl)tetraphosphate + H2O <=> 2 ADP (R00125, EC 3.6.1.41). Catalysed by bis(5'-nucleosyl)-tetraphosphatase (symmetrical): Entas_0651.
* AMP <=> Adenine. AMP + H2O <=> Adenine + D-Ribose 5-phosphate (R00182, EC 3.2.2.4). Catalysed by AMP nucleosidase: Entas_2774; pyrimidine/purine-5'-nucleotide nucleosidase: Entas_3495.
* Adenosine <=> Adenine. Adenosine + Orthophosphate <=> Adenine + alpha-D-Ribose 1-phosphate (R01561, EC 2.4.2.1). Catalysed by purine-nucleoside phosphorylase: Entas_3140; purine-nucleoside phosphorylase: Entas_0590; purine-nucleoside/S-methyl-5'-thioadenosine phosphorylase / adenosine deaminase: Entas_3304; purine/pyrimidine-nucleoside phosphorylase: Entas_0890.
* AMP <=> Adenine. AMP + Diphosphate <=> Adenine + 5-Phospho-alpha-D-ribose 1-diphosphate (R00190, EC 2.4.2.7). Catalysed by adenine phosphoribosyltransferase: Entas_0981.
* ATP <=> AMP. ATP + H2O <=> AMP + Diphosphate (R00087, EC 3.6.1.9). Catalysed by nucleoside triphosphate diphosphatase: Entas_3482.
* ATP <=> 3',5'-Cyclic AMP. ATP <=> 3',5'-Cyclic AMP + Diphosphate (R00089, EC 4.6.1.1). Catalysed by adenylate cyclase, class 1: Entas_4269.
* 3',5'-Cyclic AMP <=> AMP. 3',5'-Cyclic AMP + H2O <=> AMP (R00191, EC 3.1.4.53). Catalysed by 3',5'-cyclic-AMP phosphodiesterase: Entas_3712.
* dATP <=> dADP. dATP + Pyruvate <=> dADP + Phosphoenolpyruvate (R01138, EC 2.7.1.40). Catalysed by pyruvate kinase: Entas_1786, Entas_2561.
* dADP <=> dAMP. ATP + dAMP <=> ADP + dADP (R01547, EC 2.7.4.3). Catalysed by adenylate kinase: Entas_0986.
* dAMP <=> Deoxyadenosine. dAMP + H2O <=> Deoxyadenosine + Orthophosphate (R02088, EC 3.1.3.5, 3.1.3.89). Catalysed by 5'-nucleotidase: Entas_1170; 5'/3'-nucleotidase: Entas_3463; 5'-deoxynucleotidase: Entas_3007; 5'-nucleotidase / UDP-sugar diphosphatase: Entas_0991.
* Deoxyadenosine <=> Deoxyinosine. Deoxyadenosine + H2O <=> Deoxyinosine + Ammonia (R02556, EC 3.5.4.4). Catalysed by adenosine deaminase: Entas_1847.
* Deoxyadenosine <=> Adenine. Deoxyadenosine + Orthophosphate <=> Adenine + 2-Deoxy-D-ribose 1-phosphate (R02557, EC 2.4.2.1). Catalysed by purine-nucleoside phosphorylase: Entas_3140; purine-nucleoside phosphorylase: Entas_0590.
* ATP <=> dATP. ATP + Formate <=> dATP + CO2 + H2O (R11634, EC 1.1.98.6). Catalysed by ribonucleoside-triphosphate reductase (formate): Entas_0462.
* Methanesulfonic acid <=> Sulfite. Methanesulfonic acid + Reduced FMN + Oxygen <=> FMN + Sulfite + H2O + Formaldehyde (R10206, EC 1.14.14.34, 1.14.14.5). Catalysed by FMN reductase: Entas_1449; alkanesulfonate monooxygenase: Entas_1447.
* Dimethyl sulfide <=> Dimethyl sulfoxide. Dimethyl sulfide + Menaquinone + H2O <=> Dimethyl sulfoxide + Menaquinol (R09501, EC 1.8.5.3). Catalysed by anaerobic dimethyl sulfoxide reductase subunit A: Entas_1405; anaerobic dimethyl sulfoxide reductase subunit B: Entas_1406, Entas_1999; anaerobic dimethyl sulfoxide reductase subunit C: Entas_1407.
* L-Methionine <=> L-Methionine S-oxide. L-Methionine + Thioredoxin disulfide + H2O <=> L-Methionine S-oxide + Thioredoxin (R02025, EC 1.8.4.14). Catalysed by L-methionine (R)-S-oxide reductase: Entas_2542.
* Cob(I)yrinate a,c diamide <=> Adenosyl cobyrinate a,c diamide. Cob(I)yrinate a,c diamide + ATP <=> Adenosyl cobyrinate a,c diamide + Triphosphate (R05220, EC 2.5.1.17). Catalysed by cob(I)alamin adenosyltransferase: Entas_2371.
* 1-(5'-Phosphoribosyl)-5-amino-4-imidazolecarboxamide <=> 5-Amino-4-imidazolecarboxyamide. 1-(5'-Phosphoribosyl)-5-amino-4-imidazolecarboxamide + Diphosphate <=> 5-Amino-4-imidazolecarboxyamide + 5-Phospho-alpha-D-ribose 1-diphosphate (R04378, EC 2.4.2.7). Catalysed by adenine phosphoribosyltransferase: Entas_0981.
* IMP <=> Inosine. ATP + Inosine <=> ADP + IMP (R01131, EC 2.7.1.73). Catalysed by inosine kinase: Entas_0988.
* Hypoxanthine <=> Deoxyinosine. Deoxyinosine + Orthophosphate <=> Hypoxanthine + 2-Deoxy-D-ribose 1-phosphate (R02748, EC 2.4.2.1). Catalysed by purine-nucleoside phosphorylase: Entas_3140; purine-nucleoside phosphorylase: Entas_0590.
* IMP <=> Hypoxanthine. IMP + Diphosphate <=> Hypoxanthine + 5-Phospho-alpha-D-ribose 1-diphosphate (R01132, EC 2.4.2.8). Catalysed by hypoxanthine phosphoribosyltransferase: Entas_0727, Entas_1970.
* IMP <=> GMP. IMP + Ammonia + NADP+ <=> GMP + NADPH + H+ (R01134, EC 1.7.1.7). Catalysed by GMP reductase: Entas_0703.
* Dimethylallyl diphosphate <=> tRNA containing 6-isopentenyladenosine. Dimethylallyl diphosphate + tRNA adenine <=> Diphosphate + tRNA containing 6-isopentenyladenosine (R01122, EC 2.5.1.75). Catalysed by tRNA dimethylallyltransferase: Entas_0390.
* 3-Methyl-2-oxobutanoic acid <=> L-Valine. L-Valine + Pyruvate <=> 3-Methyl-2-oxobutanoic acid + L-Alanine (R01215, EC 2.6.1.66). Catalysed by valine--pyruvate aminotransferase: Entas_0170; alanine-synthesizing transaminase: Entas_3006.
* 2-Oxobutanoate <=> Propanoyl-CoA. 2-Oxobutanoate + CoA <=> Propanoyl-CoA + Formate (R06987, EC 2.3.1.54). Catalysed by formate C-acetyltransferase: Entas_1410, Entas_3789.
* alpha-D-Glucose <=> D-Fructose (R00878, EC 5.3.1.5). Catalysed by xylose isomerase: Entas_0177.
* D-Fructose <=> D-Fructose 6-phosphate. ATP + D-Fructose <=> ADP + D-Fructose 6-phosphate (R00760, EC 2.7.1.4). Catalysed by fructokinase: Entas_0892, Entas_2261.
* D-Fructose 1-phosphate <=> Glycerone phosphate. D-Fructose 1-phosphate <=> Glycerone phosphate + D-Glyceraldehyde (R02568, EC 4.1.2.13). Catalysed by fructose-bisphosphate aldolase, class II: Entas_0319, Entas_3602; fructose-bisphosphate aldolase, class I: Entas_2865.
* D-Fructose 1-phosphate <=> D-Fructose 1,6-bisphosphate. ATP + D-Fructose 1-phosphate <=> ADP + D-Fructose 1,6-bisphosphate (R13203, EC 2.7.1.56). Catalysed by 1-phosphofructokinase: Entas_2933.
* D-Mannose <=> D-Mannose 6-phosphate. Protein N(pi)-phospho-L-histidine + D-Mannose <=> Protein histidine + D-Mannose 6-phosphate (R02630, EC 2.7.1.191). Catalysed by mannose PTS system EIIAB component: Entas_2524; mannose PTS system EIIC component: Entas_2525; mannose PTS system EIID component: Entas_2526.
* D-Fructose <=> D-Fructose 1-phosphate. Protein N(pi)-phospho-L-histidine + D-Fructose <=> Protein histidine + D-Fructose 1-phosphate (R03232, EC 2.7.1.202). Catalysed by fructose PTS system EIIBC or EIIC component: Entas_2932.
* alpha-D-Glucose <=> beta-D-Glucose (R01602, EC 5.1.3.3). Catalysed by aldose 1-epimerase: Entas_1228.
* beta-D-Glucose <=> beta-D-Glucose 6-phosphate. ATP + beta-D-Glucose <=> ADP + beta-D-Glucose 6-phosphate (R01600, EC 2.7.1.2). Catalysed by glucokinase: Entas_3127.
* alpha-D-Glucose 6-phosphate <=> alpha-D-Glucose. Protein N(pi)-phospho-L-histidine + D-Glucose <=> Protein histidine + alpha-D-Glucose 6-phosphate (R02738, EC 2.7.1.199). Catalysed by sugar PTS system EIIA component: Entas_3151; glucose PTS system EIICB or EIICBA component: Entas_1634; maltose/glucose PTS system EIICB component: Entas_1849, Entas_3244, Entas_3810.
* CTP <=> CMP. CTP + H2O <=> CMP + Diphosphate (R00515, EC 3.6.1.65, 3.6.1.9, 3.6.1.-). Catalysed by nucleoside triphosphate diphosphatase: Entas_3482; nucleoside triphosphate pyrophosphatase: Entas_3937; (d)CTP diphosphatase: Entas_1704.
* CMP <=> Cytosine. CMP + H2O <=> Cytosine + D-Ribose 5-phosphate (R00510, EC 3.2.2.10). Catalysed by pyrimidine/purine-5'-nucleotide nucleosidase: Entas_3495.
